One subsystem of Gut microbiome atlas model msp_0227, a genome-scale metabolic model of [Eubacterium] sp. 36 13 & CAG:86 & RUG185 (metagenomic species pangenome msp_0227): 5 reactions.
The model file names no subsystems; reactions are grouped by the subsystem or pathway that their identifiers have in BiGG, VMH, KEGG or MetaCyc, so a group may be only a fragment of its pathway.

- ATP + D-fructose-6-phosphate -> ADP + D-fructose-1,6-bisphosphate in the cytosol. ATP:D-fructose-6-phosphate 1-phosphotransferase (EC 2.7.1.11), no gene assigned.
- D-fructose-1,6-bisphosphate <-> Glycerone-phosphate + Glyceraldehyde3-phosphate in the cytosol. D-Fructose-1,6-bisphosphate D-glyceraldehyde-3-phosphate-lyase (EC 4.1.2.13), no gene assigned.
- Coenzyme F420 + H2 -> Reduced coenzyme F420 in the cytosol. Hydrogen:(acceptor) oxidoreductase (EC 1.12.98.1), no gene assigned.
- H2O + Formylmethanofuran <-> Formate + Methanofuran in the cytosol. rxn07849 (EC 1.2.99.5), no gene assigned.
- NADP + Formate -> NADPH + CO2 in the cytosol. Formate:NADP+ oxidoreductase (EC 1.2.1.43), no gene assigned.

Subsystem: Methane metabolism